One subsystem of 166488Maize_C4GEM_vs1.0 (rtsantos3/RiceMM), a genome-scale metabolic model of an organism or community that the file does not name: 27 reactions.
The model file names no subsystems; reactions are grouped by the subsystem or pathway that their identifiers have in BiGG, VMH, KEGG or MetaCyc, so a group may be only a fragment of its pathway.

reaction | equation | compartment | EC | gene rule | PMID
chalcone and stilbene synthase family protein | p-Coumaroyl-CoA + 3 Malonyl-CoA → Isosalipurpol + 4 CoA_c + 3 CO2_c | cytosol  | - | - | -
cytochrome P450 75A5 / flavonoid 3'-monooxygenase / flavonoid 3'-hydroxylase (F3'H) (F3'5'H) (TT7) | flavanone,NADPH:oxygen oxidoreductase; Naringenin + Oxygen_c + NADPH → Eriodictyol + NADP+ + H2O_c | cytosol  | - | - | -
naringenin 3-dioxygenase / flavanone 3-hydroxylase (F3H) | Eriodictyol + 2-Oxoglutarate_c + Oxygen_c → Taxifolin + Succinate_c + CO2_c | cytosol  | - | - | -
flavonol synthase 1 (FLS1) | Taxifolin + 2-Oxoglutarate_c + Oxygen_c → Quercetin + Succinate_c + CO2_c + H2O_c | cytosol  | - | - | -
dihydroflavonol 4-reductase (dihydrokaempferol 4-reductase) (DFR) | Taxifolin + NADPH → cis-3,4-Leucopelargonidin:NADP+ 4-oxidoreductase; Leucocyanidin + NADP+ | cytosol  | - | - | -
dihydroflavonol 4-reductase (dihydrokaempferol 4-reductase) (DFR) | Eriodictyol + NADPH + H+_c → cis-3,4-leucopelargonidin:NADP+ 4-oxidoreductase; Luteoforol + NADP+ | cytosol  | - | - | -
naringenin 3-dioxygenase / flavanone 3-hydroxylase (F3H) | Naringenin + 2-Oxoglutarate_c + Oxygen_c → Dihydrokaempferol + Succinate_c + CO2_c | cytosol  | - | - | -
dihydroflavonol 4-reductase (dihydrokaempferol 4-reductase) (DFR) | Dihydrokaempferol + NADPH + H+_c → cis-3,4-Leucopelargonidin + NADP+ | cytosol  | - | - | -
leucoanthocyanidin dioxygenase, putative / anthocyanidin synthase, putative | cis-3,4-Leucopelargonidin + 2-Oxoglutarate_c + Oxygen_c → Pelargonidin + Succinate_c + CO2_c + 2 H2O_c | cytosol  | - | - | -
dihydroflavonol 4-reductase (dihydrokaempferol 4-reductase) family (BAN) | Pelargonidin + 2 NADP+ → (-)-Epiafzelechin + 2 NADPH + H+_c | cytosol  | - | - | -
dihydroflavonol 4-reductase (dihydrokaempferol 4-reductase) (DFR) | Dihydromyricetin + NADPH + H+_c → cis-3,4-Leucopelargonidin:NADP+ 4-oxidoreductase; Leucodelphinidin + NADP+ | cytosol  | - | - | -
cytochrome P450 75A5 / flavonoid 3'-monooxygenase / flavonoid 3'-hydroxylase (F3'H) (F3'5'H) (TT7) | Apigenin + NADPH + H+_c + Oxygen_c → Luteolin + NADP+ + H2O_c | cytosol  | - | - | -
cytochrome P450 75A5 / flavonoid 3'-monooxygenase / flavonoid 3'-hydroxylase (F3'H) (F3'5'H) (TT7) | Kaempferol + NADPH + H+_c + Oxygen_c → Quercetin + NADP+ + H2O_c | cytosol  | - | - | -
dihydroflavonol 4-reductase (dihydrokaempferol 4-reductase) (DFR) | cis-3,4-leucopelargonidin:NADP+ 4-oxidoreductase; Naringenin + NADPH + H+_c → Apiforol + NADP+ | cytosol  | - | - | -
leucoanthocyanidin dioxygenase, putative / anthocyanidin synthase, putative | cis-3,4-Leucopelargonidin + 2-Oxoglutarate_c + Oxygen_c → Dihydrokaempferol + Succinate_c + CO2_c + H2O_c | cytosol  | - | - | -
flavonol synthase 1 (FLS1) | Dihydrokaempferol + 2-Oxoglutarate_c + Oxygen_c → Kaempferol + Succinate_c + CO2_c + H2O_c | cytosol  | - | - | -
chalcone-flavanone isomerase / chalcone isomerase (CHI) | Naringenin → Isosalipurpol | cytosol  | - | - | -
cytochrome P450 75A5 / flavonoid 3'-monooxygenase / flavonoid 3'-hydroxylase (F3'H) (F3'5'H) (TT7) | flavanone,NADPH:oxygen oxidoreductase; Dihydrokaempferol + Oxygen_c + NADPH → Taxifolin + NADP+ + H2O_c | cytosol  | - | - | -
leucoanthocyanidin dioxygenase, putative / anthocyanidin synthase, putative | Leucocyanidin + 2-Oxoglutarate_c + Oxygen_c → Cyanidin + Succinate_c + CO2_c + 2 H2O_c | cytosol  | - | - | -
dihydroflavonol 4-reductase (dihydrokaempferol 4-reductase) family (BAN) | Cyanidin + 2 NADP+ → (-)-Epicatechin + 2 NADPH + H+_c | cytosol  | - | - | -
leucoanthocyanidin dioxygenase, putative / anthocyanidin synthase, putative | Leucodelphinidin + 2-Oxoglutarate_c + Oxygen_c → Delphinidin + Succinate_c + CO2_c + 2 H2O_c | cytosol  | - | - | -
dihydroflavonol 4-reductase (dihydrokaempferol 4-reductase) family (BAN) | Delphinidin + 2 NADP+ → (-)-Epigallocatechin + 2 NADPH + H+_c | cytosol  | - | - | -
naringenin 3-dioxygenase / flavanone 3-hydroxylase (F3H) | Pentahydroxyflavanone + 2-Oxoglutarate_c + Oxygen_c → Dihydromyricetin + Succinate_c + CO2_c | cytosol  | - | - | -
flavonol synthase 1 (FLS1) | Dihydromyricetin + 2-Oxoglutarate_c + Oxygen_c → Myricetin + Succinate_c + CO2_c + H2O_c | cytosol  | - | - | -
leucoanthocyanidin dioxygenase, putative / anthocyanidin synthase, putative | Leucocyanidin + 2-Oxoglutarate_c + Oxygen_c → Taxifolin + Succinate_c + CO2_c + H2O_c | cytosol  | - | - | -
chalcone and stilbene synthase family protein | p-Coumaroyl-CoA → Isoliquiritigenin | cytosol  | - | - | -
chalcone-flavanone isomerase / chalcone isomerase (CHI) | Isoliquiritigenin ⇌ Liquiritigenin | cytosol  | - | - | -

Subsystem: Flavonoid biosynthesis